Path2Models BMID000000140284: Polyketide sugar unit biosynthesis
Organism: Brevundimonas subvibrioides (strain ATCC 15264 / DSM 4735 / LMG 14903 / NBRC 16000 / CB 81)
4 reactions and 8 genes.
The model assigns no subsystems; reactions are grouped by the KEGG pathway of their KEGG reaction, so a group may be only a fragment of its pathway. Arrows are two-way because the pipeline did not curate directions.

1. dTDP-6-deoxy-L-talose:NADP+ 4-oxidoreductase, EC 1.1.1.133, 1.1.1.134
   H(+) + dTDP-4-dehydro-6-deoxy-L-mannose(2-) + NADPH <-> NADP(+) + dTDP-6-deoxy-beta-L-mannose  (intracellular)
   Genes: Bresu_1150 or MetaCyc_GHJJ_1162_MONOMER

2. dTDP-4-dehydro-6-deoxy-D-glucose 3,5-epimerase, EC 5.1.3.13
   dTDP-4-dehydro-6-deoxy-L-mannose(2-) <-> dTDP-4-dehydro-6-deoxy-alpha-D-glucose  (intracellular)
   Genes: Bresu_1160 or MetaCyc_GHJJ_1172_MONOMER

3. dTDPglucose 4,6-hydro-lyase, EC 4.2.1.46
   H2O + dTDP-4-dehydro-6-deoxy-alpha-D-glucose <-> dTDP-alpha-D-glucose  (intracellular)
   Genes: Bresu_1159 or MetaCyc_GHJJ_1171_MONOMER

4. dTTP:alpha-D-glucose-1-phosphate thymidylyltransferase, EC 2.7.7.24, 2.7.7.33
   H(+) + diphosphate(3-) + dTDP-alpha-D-glucose <-> H(+) + dTTP(3-) + alpha-D-glucose 1-phosphate(2-)  (intracellular)
   Genes: Bresu_1151 or MetaCyc_GHJJ_1163_MONOMER

Genes: Bresu_1150, MetaCyc_GHJJ_1162_MONOMER, Bresu_1160, MetaCyc_GHJJ_1172_MONOMER, Bresu_1159, MetaCyc_GHJJ_1171_MONOMER, Bresu_1151, MetaCyc_GHJJ_1163_MONOMER